571.706 (emmamglass/ProbioticsAndWomensHealth): Purine metabolism
Organism: Klebsiella oxytoca
101 reactions and 137 genes.
The model file names no subsystems; reactions are grouped by the subsystem or pathway that their identifiers have in BiGG, VMH, KEGG or MetaCyc, so a group may be only a fragment of its pathway.
Identifiers like kox:KOX_22750 are KEGG genes, often of other species, which seem to stand in for this genome's matching genes.

reaction | equation | compartment | EC | gene rule | PMID
rxn35442_c: GTP:pyruvate 2-O-phosphotransferase | GDP + Phosphoenolpyruvate + H+ <-> Pyruvate + GTP | cytosol | 2.7.1.40 | kox:KOX_22750 or kox:KOX_23870 | -
rxn35430_c: dATP:pyruvate O2-phosphotransferase | dGDP + Phosphoenolpyruvate + H+ <-> dGTP + Pyruvate | cytosol | 2.7.1.40 | kox:KOX_22750 or kox:KOX_23870 | -
rxn35439_c: dATP:pyruvate 2-O-phosphotransferase | dADP + Phosphoenolpyruvate + H+ <-> dATP + Pyruvate | cytosol | 2.7.1.40 | kox:KOX_22750 or kox:KOX_23870 | -
rxn31847_c: Dadp Phosphotransferase | ATP + dADP <-> ADP + dATP | cytosol | 2.7.4.6 | kox:KOX_27290 | -
rxn32974_c: 2'-Deoxyguanosine 5'-triphosphate diphosphohydrolase | H2O + dGTP -> dGMP + PPi + 2 H+ | cytosol | 3.6.1.-, 3.6.1.19 | kox:KOX_02715 or cst:CLOST_0588 | -
rxn32378_c: 2'-Deoxyguanosine 5'-monophosphate phosphohydrolase | H2O + dGMP -> Deoxyguanosine + Phosphate | cytosol | 3.1.3.5 | bih:BIP78_1623 or koe:A225_0636 or csh:Closa_3590 or bln:Blon_2163 or kox:KOX_04655 or klw:DA718_08425 or kox:KOX_10270 or kox:KOX_01045 or kox:KOX_13075 | -
rxn01352_c: dGTP triphosphohydrolase | H2O + dGTP <-> Deoxyguanosine + H+ + Triphosphate | cytosol | 3.1.5.1 | koc:AB185_31045 | -
rxn32939_c: Dgmp Phosphotransferase | ATP + H+ + dGMP <-> ADP + dGDP | cytosol | 2.7.4.12, 2.7.4.8 | koe:A225_5670 | -
rxn30429_c: 2'-Deoxyguanosine 5'-diphosphate:oxidized-thioredoxin | GDP + trdrd <-> H2O + dGDP + trdox | cytosol | 1.17.4.1 | koe:A225_4532 or mmc:Mmcs_1085 or jpo:G7058_09485 or kox:KOX_26140 or kox:KOX_00445 or klw:DA718_08690 | -
rxn33383_c: Dgdp Phosphotransferase | ATP + dGDP <-> ADP + dGTP | cytosol | 2.7.4.6 | kox:KOX_27290 | -
rxn30428_c: 2'-Deoxyadenosine 5'-diphosphate:oxidized-thioredoxin | ADP + trdrd <-> H2O + dADP + trdox | cytosol | 1.17.4.1 | koe:A225_4532 or mmc:Mmcs_1085 or jpo:G7058_09485 or kox:KOX_26140 or kox:KOX_00445 or klw:DA718_08690 | -
rxn32473_c: Atp:Damp Phosphotransferase | ATP + H+ + dAMP <-> ADP + dADP | cytosol | 2.7.4.11, 2.7.4.3 | klw:DA718_21825 | -
rxn01962_c: XTP pyrophosphohydrolase | XTP + H2O -> XMP + PPi + 2 H+ | cytosol | 3.6.1.-, 3.6.1.19, 3.6.1.66 | kox:KOX_02715 or cst:CLOST_0588 | -
rxn33762_c: Xanthosine 5'-Phosphate Phosphohydrolase | H2O + XMP -> Xanthosine + Phosphate | cytosol | 3.1.3.5 | bih:BIP78_1623 or koe:A225_0636 or csh:Closa_3590 or bln:Blon_2163 or kox:KOX_04655 or kox:KOX_10270 or kox:KOX_01045 or kox:KOX_13075 | -
rxn32246_c: RXN0-363 | H2O + Xanthosine <-> D-Ribose + XAN | cytosol | 3.2.2.1, 3.2.2.8 | ppe:PEPE_0161 or rpod:E0E05_02820 | -
rxn33382_c: Xanthosine:Orthophosphate Ribosyltransferase | XAN + Ribose 1-phosphate -> Phosphate + Xanthosine | cytosol | 2.4.2.-, 2.4.2.1 | apv:Apar_0977 or cyo:CD187_07245 or kox:KOX_10320 or kpn:KPN_00335 | -
rxn31779_c: Xanthine Dehydrogenase | H2O + NAD + XAN <-> NADH + H+ + Urate | cytosol | 1.1.1.204, 1.17.1.4 | bce:BC3165 | -
rxn16356_c: Urate,Nadh:Oxygen Oxidoreductase (5-Hydroxyisourate Forming) | Urate + NADH + O2 + H+ -> 5-Hydroxyisourate + H2O + NAD | cytosol | 1.14.13.113 | kox:KOX_16735 or kgy:EHF36_08190 | -
rxn35444_c: Hydroxyisourate Hydrolase | H2O + 5-Hydroxyisourate <-> 5-Hydroxy-2-oxo-4-ureido-2,5-dihydro-1H-imidazole-5-carboxylate + H+ | cytosol | 3.5.2.17 | kom:HR38_15270 or kox:KOX_23355 | -
rxn35436_c: Allantoin Synthetase | H+ + 5-Hydroxy-2-oxo-4-ureido-2,5-dihydro-1H-imidazole-5-carboxylate -> CO2 + Allantoin | cytosol | 4.1.1.- | koc:AB185_25395 | -
rxn02761_c: (S)(+)-Allantoin racemase | Allantoin <-> (R)-Allantoin | cytosol | 5.1.99.3 | kox:KOX_16770 | -
rxn32917_c: Hypoxanthine:Nad+ Oxidoreductase | H2O + NAD + HYXN <-> NADH + H+ + XAN | cytosol | 1.17.1.4 | bce:BC3165 | -
rxn33365_c: Xmp:Pyrophosphate Phosphoribosyltransferase | PRPP + XAN -> PPi + H+ + XMP | cytosol | 2.4.2.22, 2.4.2.8 | kox:KOX_11750 or ree:electrica_04204 | -
rxn27919_c: Gmp Synthetase | ATP + NH3 + XMP -> PPi + AMP + 3 H+ + GMP | cytosol | 6.3.4.1, 6.3.5.2 | kox:KOX_27215 or kox:KOX_26875 or kox:KOX_20300 | -
rxn30908_c: 5'-AMP nucleotidase | H2O + GMP <-> Guanosine + Phosphate | cytosol | 3.1.3.5 | bih:BIP78_1623 or koe:A225_0636 or csh:Closa_3590 or bln:Blon_2163 or kox:KOX_04655 or kox:KOX_10270 or kox:KOX_01045 or kox:KOX_13075 | -
rxn19878_c: ATP:guanosine 5'-phosphotransferase | ATP + Guanosine <-> ADP + H+ + GMP | cytosol | 2.7.1.73 | kox:KOX_13060 | -
rxn32176_c: Guanylate Kinase | ATP + H+ + GMP <-> ADP + GDP | cytosol | 2.7.4.8 | koe:A225_5670 | -
rxn00837_c: Inosine-5'-Phosphate:Nadp+ Oxidoreductase (Aminating) | NADPH + 2 H+ + GMP -> NADP + NH3 + IMP | cytosol | 1.6.6.8, 1.7.1.7 | kox:KOX_10990 | -
rxn30907_c: 5'-AMP nucleotidase | H2O + IMP <-> Phosphate + Inosine | cytosol | 3.1.3.5, 3.1.3.99 | bih:BIP78_1623 or koe:A225_0636 or csh:Closa_3590 or bln:Blon_2163 or kox:KOX_04655 or kox:KOX_10270 or kox:KOX_01045 or kox:KOX_13075 | -
rxn31942_c: Adenosine Deaminase | Adenosine + H2O + H+ <-> Inosine + NH3 | cytosol | 3.5.4.4 | kom:HR38_20250 | -
rxn32633_c: Inosine Kinase | ATP + Inosine <-> ADP + H+ + IMP | cytosol | 2.7.1.73 | kox:KOX_13060 | -
rxn27944_c: IMP dehydrogenase | H2O + NAD + IMP <-> NADH + H+ + XMP | cytosol | 1.1.1.205 | cmb:CSW64_13695 or kpu:KP1_4087 or cbla:CBLAS_0458 | -
rxn38134_c: GMP synthase | H2O + ATP + L-Glutamine + XMP -> PPi + AMP + L-Glutamate + 3 H+ + GMP | cytosol | 6.3.5.2 | kox:KOX_27215 or kox:KOX_26875 or kox:KOX_20300 | -
rxn27686_c: ADENYLOSUCCINATE-SYNTHASE-RXN | GTP + L-Aspartate + IMP -> Phosphate + GDP + 2 H+ + Adenylosuccinate | cytosol | 6.3.4.4 | kox:KOX_08870 | -
rxn27708_c: 6-N-(1,2-dicarboxyethyl)AMP AMP-lyase | Adenylosuccinate <-> AMP + Fumarate | cytosol | 4.3.2.2 | koc:AB185_24605 or psts:E05_36400 | -
rxn35698_c: 6-N-(1,2-Dicarboxyethyl)Amp Amp-Lyase | SAICAR <-> AICAR + Fumarate | cytosol | 4.3.2.2 | koc:AB185_24605 or psts:E05_36400 | -
rxn27692_c: 10-Formyltetrahydrofolate:5'-phosphoribosyl-5-amino-4- | 10-Formyltetrahydrofolate + AICAR <-> FAICAR + Tetrahydrofolate | cytosol | 2.1.2.3 | koc:AB185_05585 | -
rxn32750_c: Phosphoribosylglycinamide Formyltransferase | 10-Formyltetrahydrofolate + GAR <-> H+ + Tetrahydrofolate + N-Formyl-GAR | cytosol | 2.1.2.2 | koe:A225_3661 or kom:HR38_25320 | -
rxn32174_c: Phosphoribosylformylglycinamidine Synthase | N-Formyl-GAR + H2O + ATP + L-Glutamine -> 5'-Phosphoribosylformylglycinamidine + ADP + Phosphate + L-Glutamate + H+ | cytosol | 6.3.5.3 | hco:LOKO_01542 or kom:HR38_25615 | -
rxn32851_c: Phosphoribosylformylglycinamidine Cyclo-Ligase | ATP + 5'-Phosphoribosylformylglycinamidine <-> ADP + Phosphate + H+ + AIR | cytosol | 6.3.3.1 | kom:HR38_25315 | -
rxn05114_c: 5-Amino-1-(5-Phospho-D-Ribosyl)Imidazole:Carbon-Dioxide Ligase (Adp-Forming) | AIR + ATP + H2CO3 -> 5-phosphoribosyl-5-carboxyaminoimidazole + ADP + Phosphate + 2 H+ | cytosol | 6.3.4.18 | kox:KOX_13195 | -
rxn33097_c: 1-(5-Phospho-D-ribosyl)-5-amino-4-imidazolecarboxylate carboxy-lyase | H+ + 5'-Phosphoribosyl-4-carboxy-5-aminoimidazole <-> CO2 + AIR | cytosol | 4.1.1.21 | - | -
rxn30710_c: IMP 1,2-hydrolase (decyclizing) | FAICAR -> H2O + IMP | cytosol | 2.1.2.3, 3.5.4.10 | koc:AB185_05585 | -
rxn37600_c: Inosinase | H2O + Inosine <-> HYXN + beta-D-Ribofuranose | cytosol | 3.2.2.1, 3.2.2.2 | ppe:PEPE_0161 or rpod:E0E05_02820 | -
rxn01358_c: Inosine:Phosphate Alpha-D-Ribosyltransferase | HYXN + Ribose 1-phosphate -> Phosphate + Inosine | cytosol | 2.4.2.1, 2.4.2.15 | apv:Apar_0977 or kox:KOX_10320 or kpn:KPN_00335 | -
rxn01985_c: Deoxyinosine:orthophosphate ribosyltransferase | HYXN + deoxyribose-1-phosphate -> Phosphate + Deoxyinosine | cytosol | 2.4.2.1, 2.4.2.4 | apv:Apar_0977 or kox:KOX_10320 | -
rxn32204_c: Deoxyadenosine Aminohydrolase | Deoxyadenosine + H2O + H+ <-> Deoxyinosine + NH3 | cytosol | 3.5.4.4 | kom:HR38_20250 | -
rxn00926_c: Adenine aminohydrolase | H2O + H+ + Adenine <-> NH3 + HYXN | cytosol | 3.5.4.2 | kll:BJF97_19715 or acin:CBP34_04590 | -
rxn32969_c: Hypoxanthine Phosphoribosyltransferase | PRPP + HYXN -> PPi + H+ + IMP | cytosol | 2.4.2.8 | ree:electrica_04204 | -
rxn15229_c: Guanosine ribohydrolase | H2O + Guanosine <-> Guanine + beta-D-Ribofuranose | cytosol | 3.2.2.1 | ppe:PEPE_0161 or rpod:E0E05_02820 | -
rxn01446_c: Deoxyguanosine:orthophosphate ribosyltransferase | Guanine + deoxyribose-1-phosphate -> Phosphate + Deoxyguanosine | cytosol | 2.4.2.1, 2.4.2.4 | apv:Apar_0977 or kox:KOX_10320 | -
rxn30189_c: Purine Nucleoside Phosphorylase | Guanine + Ribose 1-phosphate -> Phosphate + Guanosine | cytosol | 2.4.2.1, 2.4.2.15 | apv:Apar_0977 or kox:KOX_10320 or kpn:KPN_00335 | -
rxn32386_c: Diphosphate 5-Phospho-Alpha-D-Ribosyltransferase | PRPP + Guanine -> PPi + H+ + GMP | cytosol | 2.4.2.22, 2.4.2.7, 2.4.2.8 | kox:KOX_13025 or kox:KOX_11750 or ree:electrica_04204 or syf:Synpcc7942_2454 | -
rxn33256_c: Guanine Deaminase | H2O + H+ + Guanine -> NH3 + XAN | cytosol | 3.5.4.3 | koc:AB185_25380 | -
rxn37586_c: N-Ribosyladenine Ribohydrolase | H2O + Adenosine <-> Adenine + beta-D-Ribofuranose | cytosol | 3.2.2.1, 3.2.2.7 | ppe:PEPE_0161 or rpod:E0E05_02820 | -
rxn30188_c: Purine Nucleoside Phosphorylase | Phosphate + Adenosine <-> Adenine + Ribose 1-phosphate | cytosol | 2.4.2.1 | apv:Apar_0977 or kox:KOX_10320 or kpn:KPN_00335 | -
rxn01859_c: Deoxyadenosine:orthophosphate ribosyltransferase | Adenine + deoxyribose-1-phosphate -> Phosphate + Deoxyadenosine | cytosol | 2.4.2.1 | apv:Apar_0977 or kox:KOX_10320 | -
rxn38024_c: ADENPRIBOSYLTRAN-RXN | PRPP + Adenine -> PPi + AMP + H+ | cytosol | 2.4.2.7, 2.4.2.8 | kox:KOX_13025 or ree:electrica_04204 or syf:Synpcc7942_2454 | -
rxn15018_c: Amp Phosphoribohydrolase | H2O + AMP <-> alpha-D-Ribose 5-phosphate + Adenine | cytosol | 3.2.2.4 | kox:KOX_01220 or kox:KOX_24315 | -
rxn33568_c: GTP diphosphohydrolase (diphosphate-forming) | H2O + GTP -> GMP + PPi + 2 H+ | cytosol | 3.6.1.19, 3.6.1.8 | kox:KOX_02715 or cst:CLOST_0588 or klw:DA718_05785 | -
rxn19141_c: Allantoinase | (S)-(+)-allantoin + H2O -> Allantoate + H+ | cytosol | 3.5.2.5 | kom:HR38_15295 or klw:DA718_21270 | -
rxn33359_c: Allantoate deiminase | H2O + 2 H+ + Allantoate <-> CO2 + NH3 + Ureidoglycine | cytosol | 3.5.3.9 | koc:AB185_25305 or klw:DA718_21245 | -
rxn32842_c: Ureidoglycine Aminohydrolase | Ureidoglycine + H2O -> NH3 + Ureidoglycolate | cytosol | 3.5.3.-, 3.5.3.26 | klw:DA718_21250 | -
rxn02103_c: (S)-Ureidoglycolate:NADP+ oxidoreductase | Ureidoglycolate + NADP <-> Oxalurate + NADPH + H+ | cytosol | 1.1.1.154 | koc:AB185_29050 | -
rxn02102_c: (S)-Ureidoglycolate:NAD+ oxidoreductase | NAD + Ureidoglycolate <-> Oxalurate + NADH + H+ | cytosol | 1.1.1.154, 1.1.1.350 | koc:AB185_29050 | -
rxn02104_c: Carbamoyl-phosphate:oxamate carbamoyltransferase | Oxamate + Carbamoylphosphate <-> Phosphate + Oxalurate | cytosol | 2.1.3.5 | kox:KOX_16785 | -
rxn27429_c: Ureidoglycolase | Ureidoglycolate <-> Glyoxalate + Urea | cytosol | 4.3.2.3 | koc:AB185_29110 | -
rxn31973_c: 5'-Nucleotidase | H2O + AMP -> Phosphate + Adenosine | cytosol | 3.1.3.5 | bih:BIP78_1623 or koe:A225_0636 or csh:Closa_3590 or bln:Blon_2163 or kox:KOX_04655 or kox:KOX_10270 or kox:KOX_01045 or kox:KOX_13075 | -
rxn33474_c: 2'-Deoxyadenosine 5'-monophosphate phosphohydrolase | dAMP + H2O -> Phosphate + Deoxyadenosine | cytosol | 3.1.3.5 | bih:BIP78_1623 or koe:A225_0636 or csh:Closa_3590 or bln:Blon_2163 or kox:KOX_04655 or klw:DA718_08425 or kox:KOX_10270 or kox:KOX_01045 or kox:KOX_13075 | -
rxn28560_c: Adp-Ribose Pyrophosphatase | ADPribose + H2O -> AMP + 2 H+ + ribose-5-phosphate | cytosol | 3.6.1.-, 3.6.1.13, 3.6.1.21 | ret:RHE_CH01485 or kox:KOX_02975 or eae:EAE_06690 or koe:A225_5393 | -
rxn37674_c: ATP:carbamate phosphotransferase | ADP + 2 H+ + Carbamoylphosphate -> ATP + CO2 + NH3 | cytosol | 2.7.2.2 | carc:NY10_818 or koc:AB185_29030 or kox:KOX_23275 | -
rxn33193_c: Gtp Diphosphokinase | ATP + GTP <-> AMP + 2 H+ + Guanosine 5'-triphosphate,3'-diphosphate | cytosol | 2.7.6.5 | koe:A225_5672 or kox:KOX_01155 | -
rxn33412_c: Guanosine-5'-Triphosphate,3'-Diphosphate Pyrophosphatase | Guanosine 5'-triphosphate,3'-diphosphate + H2O -> Guanosine 3',5'-bis(diphosphate) + Phosphate + H+ | cytosol | 3.6.1.11, 3.6.1.40 | cthi:THC_1650 or tid:Thein_0147 or kox:KOX_27190 or kox:KOX_07535 | -
rxn33062_c: Guanosine-3',5'-bis(diphosphate) 3'-pyrophosphohydrolase | H2O + Guanosine 3',5'-bis(diphosphate) -> PPi + GDP | cytosol | 3.1.7.2 | koe:A225_5672 | -
rxn35429_c: Adenylate Cyclase, Nucleus | ATP -> cAMP + PPi + H+ | cytosol | 4.6.1.1 | lep:Lepto7376_4199 or bof:FQV39_14950 or moc:BB934_03380 or arp:NIES39_E02730 or rhl:LPU83_pLPU83d0820 or ree:electrica_04883 or sulr:B649_05835 or emx:FKV68_21460 or dsf:UWK_00157 or cyt:cce_4928 or dpr:Despr_0723 or oac:Oscil6304_5106 or abac:LuPra_00042 or mpro:BJP34_29000 or rga:RGR602_CH00817 or rga:RGR602_PC00371 or fri:FraEuI1c_6737 or ter:Tery_3412 or len:LEP3755_10520 | -
rxn35432_c: Adenosine 3',5'-Phosphate 5'-Nucleotidohydrolase, Nucleus | H2O + cAMP -> AMP + H+ | cytosol | 3.1.4.17, 3.1.4.53 | eio:H9L01_08020 or fsy:FsymDg_3445 or koc:AB185_10820 or kox:KOX_09415 | -
rxn35443_c: Guanylate Cyclase, Nucleus | GTP -> cGMP + PPi + H+ | cytosol | 4.6.1.1, 4.6.1.2 | lep:Lepto7376_4199 or bof:FQV39_14950 or moc:BB934_03380 or arp:NIES39_E02730 or rhl:LPU83_pLPU83d0820 or ree:electrica_04883 or sulr:B649_05835 or emx:FKV68_21460 or dsf:UWK_00157 or cyt:cce_4928 or dpr:Despr_0723 or oac:Oscil6304_5106 or abac:LuPra_00042 or mpro:BJP34_29000 or rga:RGR602_CH00817 or rga:RGR602_PC00371 or fri:FraEuI1c_6737 or ter:Tery_3412 or len:LEP3755_10520 | -
rxn35431_c: APS:ATP adenylyltransferase | APS + ATP -> Sulfate + AppppA + H+ | cytosol | 2.7.7.53 | tgy:X802_03420 | -
rxn35438_c: Bis(5'-Nucleosyl)-Tetraphosphatase (Symmetrical) | H2O + AppppA <-> 2 ADP | cytosol | 3.6.1.41 | ppsl:BJP27_16145 or koc:AB185_31760 | -
rxn00133_c: P1,P4-Bis(5'-Adenosyl)-Tetraphosphate Adenylohydrolase | H2O + AppppA <-> ATP + AMP + H+ | cytosol | 3.6.1.17, 3.6.1.61 | mhd:Marky_0630 | -
rxn35428_c: ADP:ATP adenylyltransferase | ATP + ADP -> Phosphate + H+ + AppppA | cytosol | 2.7.7.53 | tgy:X802_03420 | -
rxn38233_c: 3.6.4.9-RXN | H2O + ATP -> ADP + Phosphate + H+ | cytosol | 3.6.1.15, 3.6.1.3, 3.6.1.5 | kox:KOX_13115 or eav:EH197_20345 or gms:SOIL9_02260 or dak:DaAHT2_2140 or klw:DA718_05785 or saf:SULAZ_1426 or gps:C427_1952 or cmq:B840_02390 or tbh:Tbon_13210 | -
rxn33490_c: Sulfate Adenylyltransferase | PPi + APS -> ATP + Sulfate | cytosol | 2.7.7.4 | kox:KOX_01085 or nio:NITINOP_1277 or ksc:CD178_02331 or sno:Snov_3279 or pcay:FRD00_13355 or mee:DA075_27050 or kox:KOX_01080 or rpe:RPE_1761 or actp:B6G06_02445 or fpla:A4U99_03100 | -
rxn27688_c: Adenylylsulfate Kinase | ATP + APS <-> 3-phosphoadenylylsulfate + ADP + H+ | cytosol | 2.7.1.25 | kox:KOX_01075 or nio:NITINOP_1277 or ksc:CD178_02331 or sno:Snov_3279 or pcay:FRD00_13355 or rpe:RPE_1761 or fpla:A4U99_03100 | -
rxn05115_c: 5-carboxyamino-1-(5-phospho-D-ribosyl)imidazole carboxymutase | 5'-Phosphoribosyl-4-carboxy-5-aminoimidazole -> 5-phosphoribosyl-5-carboxyaminoimidazole + H+ | cytosol | 5.4.99.18 | koc:AB185_29020 | -
rxn03039_c: 1-(5'-Phosphoribosyl)-5-Amino-4-Imidazolecarboxamide:Pyrophosphate Phosphoribosyltransferase | 5-Amino-4-imidazolecarboxyamide + PRPP -> AICAR + PPi + H+ | cytosol | 2.4.2.7 | kox:KOX_13025 or syf:Synpcc7942_2454 | -
rxn33573_c: ATP:IDP phosphotransferase | ATP + IDP <-> ADP + ITP | cytosol | 2.7.4.6 | kox:KOX_27290 | -
rxn32148_c: Inosine 5'-triphosphate pyrophosphohydrolase | H2O + ITP -> IMP + PPi + 2 H+ | cytosol | 3.6.1.-, 3.6.1.19, 3.6.1.8 | kox:KOX_02715 or cst:CLOST_0588 or klw:DA718_05785 | -
rxn14393_c: ATP:ADP phosphatransferase | -> | several | - | kox:KOX_27290 | - Closed in the default model.
rxn33024_c: Gdp Phosphotransferase | ATP + GDP <-> ADP + GTP | cytosol | 2.7.4.6 | kox:KOX_27290 | -
rxn02517_c: Atp:Didp Phosphotransferase | dIDP + ATP <-> dITP + ADP | cytosol | 2.7.4.6 | kox:KOX_27290 | -
rxn02518_c: 2'-Deoxyinosine-5'-triphosphate pyrophosphohydrolase | dITP + H2O -> dIMP + PPi + 2 H+ | cytosol | 3.6.1.-, 3.6.1.19 | kox:KOX_02715 or cst:CLOST_0588 | -
rxn28100_c: Glutamine Ribosylpyrophosphate 5-Phosphate Amidotransferase | H2O + L-Glutamine + PRPP -> PPi + L-Glutamate + H+ + 5-Phosphoribosylamine | cytosol | 2.4.2.14 | kox:KOX_26550 | -
rxn27916_c: Phosphoribosylglycinamide Synthetase | 5-Phosphoribosylamine + ATP + Glycine -> GAR + ADP + Phosphate + H+ | cytosol | 6.3.4.13 | koc:AB185_05590 | -
rxn37546_c: Phosphoribosylaminoimidazole-Succinocarboxamide Synthetase | ATP + L-Aspartate + 5'-Phosphoribosyl-4-carboxy-5-aminoimidazole -> ADP + Phosphate + 2 H+ + SAICAR | cytosol | 6.3.2.6 | kox:KOX_27090 | -
rxn27685_c: Adenylokinase | ATP + AMP + H+ <-> 2 ADP | cytosol | 2.7.4.3 | klw:DA718_21825 | -
rxn19339_c: 2',3'-Cyclic GMP 3'-nucleotidohydrolase | 2',3'-Cyclic GMP + H2O <-> Gp + H+ | cytosol | 3.1.4.16 | kll:BJF97_03440 | -
rxn17765_c: 3'-nucleotidase (GMP) | H2O + Gp -> Phosphate + Guanosine | cytosol | 3.1.3.6 | kll:BJF97_03440 | -
rxn19338_c: 2',3'-Cyclic AMP 3'-nucleotidohydrolase | 2',3'-Cyclic AMP + H2O <-> 3'-AMP + H+ | cytosol | 3.1.4.16 | kll:BJF97_03440 | -
rxn17763_c: 3'-Adenosine monophosphate phosphohydrolase | H2O + 3'-AMP -> Phosphate + Adenosine | cytosol | 3.1.3.6 | kll:BJF97_03440 | -
rxn33891_c: ATP Pyrophosphatase | H2O + ATP -> PPi + AMP + 2 H+ | cytosol | 3.6.1.8 | klw:DA718_05785 | -

Genes: kox:KOX_22750, kox:KOX_23870, kox:KOX_02715, cst:CLOST_0588, klw:DA718_05785, kom:HR38_15295, klw:DA718_21270, kom:HR38_20250, bih:BIP78_1623, koe:A225_0636, csh:Closa_3590, bln:Blon_2163, kox:KOX_04655, kox:KOX_10270, kox:KOX_01045, kox:KOX_13075, klw:DA718_08425, ret:RHE_CH01485, kox:KOX_02975, eae:EAE_06690, koe:A225_5393, cthi:THC_1650, tid:Thein_0147, kox:KOX_27190, kox:KOX_07535, carc:NY10_818, koc:AB185_29030, kox:KOX_23275, koe:A225_5672, kox:KOX_01155, koe:A225_4532, mmc:Mmcs_1085, jpo:G7058_09485, kox:KOX_26140, kox:KOX_00445, klw:DA718_08690, koc:AB185_29050, lep:Lepto7376_4199, bof:FQV39_14950, moc:BB934_03380, arp:NIES39_E02730, rhl:LPU83_pLPU83d0820, ree:electrica_04883, sulr:B649_05835, emx:FKV68_21460, dsf:UWK_00157, cyt:cce_4928, dpr:Despr_0723, oac:Oscil6304_5106, abac:LuPra_00042, mpro:BJP34_29000, rga:RGR602_CH00817, rga:RGR602_PC00371, fri:FraEuI1c_6737, ter:Tery_3412, len:LEP3755_10520, tgy:X802_03420, kox:KOX_13115, eav:EH197_20345, gms:SOIL9_02260, dak:DaAHT2_2140, saf:SULAZ_1426, gps:C427_1952, cmq:B840_02390, tbh:Tbon_13210, kox:KOX_01085, nio:NITINOP_1277, ksc:CD178_02331, sno:Snov_3279, pcay:FRD00_13355, mee:DA075_27050, kox:KOX_01080, rpe:RPE_1761, actp:B6G06_02445, fpla:A4U99_03100, kox:KOX_01075, koc:AB185_05590, koc:AB185_29020, kox:KOX_27215, kox:KOX_26875, kox:KOX_20300, klw:DA718_21250, apv:Apar_0977, kox:KOX_10320, kpn:KPN_00335, cyo:CD187_07245, koc:AB185_24605, psts:E05_36400, kox:KOX_13195, kox:KOX_16735, kgy:EHF36_08190, eio:H9L01_08020, fsy:FsymDg_3445, koc:AB185_10820, kox:KOX_09415, kom:HR38_15270, kox:KOX_23355, hco:LOKO_01542, kom:HR38_25615, koc:AB185_25305, klw:DA718_21245, kox:KOX_13060, koe:A225_3661, kom:HR38_25320, kox:KOX_13025, ree:electrica_04204, syf:Synpcc7942_2454, kox:KOX_11750, ppe:PEPE_0161, rpod:E0E05_02820, koc:AB185_31045, cmb:CSW64_13695, kpu:KP1_4087, cbla:CBLAS_0458, kox:KOX_27290, kox:KOX_26550, ppsl:BJP27_16145, koc:AB185_31760, kox:KOX_16785, kll:BJF97_19715, acin:CBP34_04590, mhd:Marky_0630, kox:KOX_27090, kom:HR38_25315, klw:DA718_21825, bce:BC3165, kox:KOX_16770, kox:KOX_01220, kox:KOX_24315, koe:A225_5670, kll:BJF97_03440, koc:AB185_05585, koc:AB185_25395, kox:KOX_10990, koc:AB185_29110, koc:AB185_25380, kox:KOX_08870